Purine metabolism in Lactobacillus amylolyticus DSM 11664
Subsystem of Lactobacillus amylolyticus DSM 11664 (Tjmoutinho/Lactobacillus), a genome-scale metabolic model of Lactobacillus amylolyticus DSM 11664. It holds 35 reactions and 25 genes.
The model file names no subsystems; reactions are grouped by the subsystem or pathway that their identifiers have in BiGG, VMH, KEGG or MetaCyc, so a group may be only a fragment of its pathway.

reaction | equation | compartment | EC | gene rule | PMID
rxn00062_c: ATP phosphohydrolase (protein-secreting) | H2O + ATP => ADP + Phosphate + H+ | cytosol | 3.6.1.15, 3.6.1.3, 3.6.1.5 | 585524_._3_._peg_._851 | -
rxn00242_c: guanosine-3',5'-bis(diphosphate) 3'-diphosphohydrolase | H2O + Guanosine 3',5'-bis(diphosphate) => PPi + GDP | cytosol | 3.1.7.2 | 585524_._3_._peg_._1176 | -
rxn00097_c: ATP:AMP phosphotransferase | ATP + AMP + H+ <=> 2 ADP | cytosol | 2.7.4.3 | 585524_._3_._peg_._748 | -
rxn01444_c: ATP:deoxyguanosine 5'-phosphotransferase | ATP + Deoxyguanosine <=> ADP + H+ + dGMP | cytosol | 2.7.1.113 | ((585524_._3_._peg_._910 or 585524_._3_._peg_._911) and (585524_._3_._peg_._910 or 585524_._3_._peg_._911)) or (585524_._3_._peg_._910 or 585524_._3_._peg_._911) | -
rxn01509_c: ATP:(d)GMP phosphotransferase | ATP + H+ + dGMP <=> ADP + dGDP | cytosol | 2.7.4.12, 2.7.4.8 | 585524_._3_._peg_._359 or 585524_._3_._peg_._359 | -
rxn00927_c: Adenosine ribohydrolase | H2O + Adenosine <=> D-Ribose + Adenine | cytosol | 3.2.2.1, 3.2.2.7, 3.2.2.8 | 585524_._3_._peg_._122 | -
rxn01545_c: Xanthosine ribohydrolase | H2O + Xanthosine <=> D-Ribose + XAN | cytosol | 3.2.2.1, 3.2.2.8 | 585524_._3_._peg_._122 | -
rxn01299_c: Inosine ribohydrolase | H2O + Inosine <=> D-Ribose + HYXN | cytosol | 3.2.2.1, 3.2.2.2, 3.2.2.8 | 585524_._3_._peg_._122 | -
rxn01226_c: Guanosine ribohydrolase | H2O + Guanosine <=> D-Ribose + Guanine | cytosol | 3.2.2.1, 3.2.2.8 | 585524_._3_._peg_._122 | -
rxn00915_c: GMP:diphosphate 5-phospho-alpha-D-ribosyltransferase | PRPP + Guanine => PPi + H+ + GMP | cytosol | 2.4.2.22, 2.4.2.7, 2.4.2.8 | 585524_._3_._peg_._1514 or 585524_._3_._peg_._1551 | -
rxn00837_c: inosine-5'-phosphate:NADP+ oxidoreductase (aminating) | NADPH + 2 H+ + GMP => NADP + NH3 + IMP | cytosol | 1.6.6.8, 1.7.1.7 | 585524_._3_._peg_._1042 or 585524_._3_._peg_._1043 | -
rxn00838_c: IMP:L-aspartate ligase (GDP-forming) | GTP + L-Aspartate + IMP => Phosphate + GDP + 2 H+ + Adenylosuccinate | cytosol | 6.3.4.4 | 585524_._3_._peg_._1044 | -
rxn00800_c: N6-(1,2-dicarboxyethyl)AMP AMP-lyase (fumarate-forming) | Adenylosuccinate <=> AMP + Fumarate | cytosol | 4.3.2.2 | 585524_._3_._peg_._1045 or 585524_._3_._peg_._1045 | -
rxn03136_c: 1-(5'-Phosphoribosyl)-5-amino-4-(N-succinocarboxamide)-imidazole AMP-lyase | SAICAR <=> H+ + Fumarate + AICAR | cytosol | 4.3.2.2 | 585524_._3_._peg_._1045 or 585524_._3_._peg_._1045 | -
rxn03137_c: 10-Formyltetrahydrofolate:5'-phosphoribosyl-5-amino-4-imidazolecarboxamide formyltransferase | 10-Formyltetrahydrofolate + AICAR <=> Tetrahydrofolate + FAICAR | cytosol | 2.1.2.3 | 585524_._3_._peg_._463 and 585524_._3_._peg_._463 | -
rxn00832_c: IMP 1,2-hydrolase (decyclizing) | H2O + IMP <=> FAICAR | cytosol | 2.1.2.3, 3.5.4.10 | 585524_._3_._peg_._463 and 585524_._3_._peg_._463 | -
rxn00834_c: IMP:NAD+ oxidoreductase | H2O + NAD + IMP <=> NADH + H+ + XMP | cytosol | 1.1.1.205 | 585524_._3_._peg_._896 | -
rxn00239_c: ATP:GMP phosphotransferase | ATP + H+ + GMP <=> ADP + GDP | cytosol | 2.7.4.8 | 585524_._3_._peg_._359 or 585524_._3_._peg_._359 | -
rxn01225_c: Guanine aminohydrolase | H2O + H+ + Guanine => NH3 + XAN | cytosol | 3.5.4.3 | 585524_._3_._peg_._625 | -
rxn01544_c: XMP:pyrophosphate phosphoribosyltransferase | PRPP + XAN => PPi + H+ + XMP | cytosol | 2.4.2.22, 2.4.2.8 | (585524_._3_._peg_._1514 or 585524_._3_._peg_._1551) or 585524_._3_._peg_._803 | -
rxn00836_c: IMP:diphosphate phospho-D-ribosyltransferase | PRPP + HYXN => PPi + H+ + IMP | cytosol | 2.4.2.8 | 585524_._3_._peg_._1514 or 585524_._3_._peg_._1551 | -
rxn00139_c: AMP:diphosphate phospho-D-ribosyltransferase | PRPP + Adenine => PPi + AMP + H+ | cytosol | 2.4.2.7, 2.4.2.8 | 585524_._3_._peg_._1258 | -
rxn00775_c: ADPribose ribophosphohydrolase | H2O + ADPribose => AMP + 2 H+ + ribose-5-phosphate | cytosol | 3.6.1.-, 3.6.1.13, 3.6.1.21 | 585524_._3_._peg_._260 | -
rxn02895_c: 5-Phospho-D-ribosylamine:glycine ligase (ADP-forming) | ATP + Glycine + 5-Phosphoribosylamine => ADP + Phosphate + H+ + GAR | cytosol | 6.3.4.13 | 585524_._3_._peg_._462 | -
rxn01508_c: ATP:deoxyadenosine 5'-phosphotransferase | ATP + Deoxyadenosine <=> ADP + H+ + dAMP | cytosol | 2.7.1.76 | (585524_._3_._peg_._910 or 585524_._3_._peg_._911) and (585524_._3_._peg_._910 or 585524_._3_._peg_._911) | -
rxn01127_c: ATP:dAMP phosphotransferase | ATP + H+ + dAMP <=> ADP + dADP | cytosol | 2.7.4.11, 2.7.4.3 | 585524_._3_._peg_._748 | -
rxn00303_c: ATP:GTP 3'-diphosphotransferase | ATP + GTP <=> AMP + 2 H+ + Guanosine 5'-triphosphate,3'-diphosphate | cytosol | 2.7.6.5 | 585524_._3_._peg_._1176 or 585524_._3_._peg_._1478 | -
rxn00065_c: ATP diphosphate-lyase (cyclizing; 3',5'-cyclic-AMP-forming) | ATP => PPi + H+ + cAMP | cytosol | 4.6.1.1 | 585524_._3_._peg_._1479 or 585524_._3_._peg_._1479 | -
rxn02521_c: 2',3'-Cyclic AMP 3'-nucleotidohydrolase | H2O + 2',3'-Cyclic AMP => H+ + 3'-AMP | cytosol | 3.1.4.16 | 585524_._3_._peg_._1385 | -
rxn03483_c: 2',3'-Cyclic GMP 3'-nucleotidohydrolase | H2O + 2',3'-Cyclic GMP => H+ + Gp | cytosol | 3.1.4.16 | 585524_._3_._peg_._1385 | -
rxn00134_c: ATP:adenosine 5'-phosphotransferase | ATP + Adenosine <=> ADP + AMP + H+ | cytosol | 2.7.1.20, 2.7.1.74 | 585524_._3_._peg_._442 | -
rxn04453_c: 5-Hydroxyisourate amidohydrolase | H2O + 5-Hydroxyisourate => H+ + 5-Hydroxy-2-oxo-4-ureido-2,5-dihydro-1H-imidazole-5-carboxylate | cytosol | 3.5.2.17 | 585524_._3_._peg_._383 | -
rxn04457_c: rxn04457 | 5-Hydroxy-2-oxo-4-ureido-2,5-dihydro-1H-imidazole-5-carboxylate => CO2 + (R)-Allantoin | cytosol | - | - | -
rxn01858_c: Deoxyadenosine aminohydrolase | H2O + H+ + Deoxyadenosine => NH3 + Deoxyinosine | cytosol | 3.5.4.4 | 585524_._3_._peg_._625 | -
rxn01137_c: Adenosine aminohydrolase | H2O + H+ + Adenosine => NH3 + Inosine | cytosol | 3.5.4.4 | 585524_._3_._peg_._625 | -

Genes: 585524_._3_._peg_._1514, 585524_._3_._peg_._1551, 585524_._3_._peg_._851, 585524_._3_._peg_._1045, 585524_._3_._peg_._1176, 585524_._3_._peg_._1042, 585524_._3_._peg_._1043, 585524_._3_._peg_._748, 585524_._3_._peg_._910, 585524_._3_._peg_._911, 585524_._3_._peg_._122, 585524_._3_._peg_._1258, 585524_._3_._peg_._1044, 585524_._3_._peg_._359, 585524_._3_._peg_._803, 585524_._3_._peg_._463, 585524_._3_._peg_._260, 585524_._3_._peg_._462, 585524_._3_._peg_._1478, 585524_._3_._peg_._1479, 585524_._3_._peg_._1385, 585524_._3_._peg_._896, 585524_._3_._peg_._442, 585524_._3_._peg_._383, 585524_._3_._peg_._625